W290_S156.asm1 (Gibbons-Lab/2023_cdiff_venturelli): Inorganic Ion Transport and Metabolism
Organism: an organism or community that the file does not name
20 reactions and 10 genes.
The model file names no subsystems; reactions are grouped by the subsystem or pathway that their identifiers have in BiGG, VMH, KEGG or MetaCyc, so a group may be only a fragment of its pathway.

- Cadmium [periplasm] -> Cadmium [cytosol]. Cadmium (+2) transport in via permease (no H+), no gene assigned.
- 2 Chloride [cytosol] + H+ [periplasm] -> 2 Chloride [periplasm] + H+ [cytosol]. Chloride transport out via proton antiport (2:1) (periplasm), encoded by W290_S156_k141_13_16.
- Co2+ [periplasm] -> Co2+ [cytosol]. Cobalt transport in via permease (no H+), no gene assigned.
- Reduced FMN + Methanesulfonate + O2 -> Formaldehyde + FMN C17H19N4O9P + H2O + H+ + Sulfite in the cytosol. FMNH2-dependent monooxygenase (methanesulfonate) (EC 1.14.14.34, 1.14.14.5), no gene assigned.
- Hydrogen sulfide + 2 O2 -> 2 H+ + Sulfate in the cytosol. Hydrogen sulfide oxidation, spontaneous (no gene).
- ATP [cytosol] + H2O [cytosol] + Potassium [periplasm] -> ADP [cytosol] + H+ [cytosol] + Potassium [cytosol] + Phosphate [cytosol]. Potassium ABC transporter (periplasm) (EC 3.6.3.10, 3.6.3.12), encoded by W290_S156_k141_118_229.
- Nitrous oxide [periplasm] <-> Nitrous oxide [cytosol]. Nitrious oxide transport (diffusion), spontaneous (no gene).
- Ammonium [periplasm] <-> Ammonium [cytosol]. Ammonia reversible transport (periplasm), spontaneous (no gene).
- ATP [cytosol] + H2O [cytosol] + Nickel [periplasm] -> ADP [cytosol] + H+ [cytosol] + Nickel [cytosol] + Phosphate [cytosol]. Nickel transport via ABC system (uptake, periplasm) (EC 3.6.3.24), encoded by W290_S156_k141_11_19.
- O2 [periplasm] <-> O2 [cytosol]. O2 transport via diffusion (periplasm), spontaneous (no gene).
- ATP [cytosol] + H2O [cytosol] + Salmochelin-S4-Fe-III [periplasm] -> ADP [cytosol] + H+ [cytosol] + Phosphate [cytosol] + Salmochelin-S4-Fe-III [cytosol]. Salmochelin S4 Fe III transport via ABC system periplasm, encoded by W290_S156_k141_150_188.
- Flavin adenine dinucleotide reduced + 2 Salmochelin-S4-Fe-III -> Flavin adenine dinucleotide oxidized + 2 Fe2+ + 4 H+ + 2 Salmochelin-S4 in the cytosol. Salmochelin S4 Fe III reduction Fe III unloading, no gene assigned.
- H+ [periplasm] + Salmochelin-S4 [periplasm] -> H+ [cytosol] + Salmochelin-S4 [extracellular space]. Salmochelin S4 transport secretion periplasm, no gene assigned.
- Selenite [extracellular space] <-> Selenite [cytosol]. Selenite transport via diffusion, cytosol, no gene assigned.
- ATP [cytosol] + H2O [cytosol] + Selenate [periplasm] -> ADP [cytosol] + H+ [cytosol] + Phosphate [cytosol] + Selenate [cytosol]. Selenatenate transport via ABC system (periplasm), encoded by W290_S156_k141_126_183 or W290_S156_k141_153_162.
- Menaquinol 8 + Selenate -> H2O + Menaquinone 8 + Selenite in the cytosol. Selenate reductase, encoded by W290_S156_k141_133_103 or W290_S156_k141_133_16.
- ATP [cytosol] + H2O [cytosol] + Sulfate [periplasm] -> ADP [cytosol] + H+ [cytosol] + Phosphate [cytosol] + Sulfate [cytosol]. Sulfate transport via ABC system (periplasm) (EC 3.6.3.25), encoded by W290_S156_k141_100_20 or W290_S156_k141_126_183 or W290_S156_k141_84_15.
- ATP [cytosol] + H2O [cytosol] + Thiosulfate [periplasm] -> ADP [cytosol] + H+ [cytosol] + Phosphate [cytosol] + Thiosulfate [cytosol]. Thiosulfate transport via ABC system (periplasm) (EC 3.6.3.25), encoded by W290_S156_k141_100_20 or W290_S156_k141_126_183.
- 4 Cu+ + 4 H+ + O2 -> 4 Copper + 2 H2O in the periplasm. Cuprous Oxidase (Cu+1) (EC 1.16.3), no gene assigned.
- Copper [periplasm] -> Copper [cytosol]. Copper transport in via permease (no H+), no gene assigned.